One subsystem of bin_143 (David-Lee86/min-com-choc), a genome-scale metabolic model of an organism or community that the file does not name: 3 reactions and 3 genes.

reaction | equation | compartment | EC | gene rule | PMID
ATP:acetate phosphotransferase | ATP + acetate <-> ADP + acetyl phosphate | cytosol | - | bin_143_contig7_33919_35121_- | -
Acetyl-CoA:formate C-acetyltransferase | pyruvate + CoA -> formate + acetyl-CoA | cytosol | - | - | -
Acetyl-CoA:orthophosphate acetyltransferase | phosphate + acetyl-CoA -> acetyl phosphate + CoA | cytosol | - | (bin_143_contig7_35151_35321_-) or (bin_143_contig7_35345_36166_-) | -

Subsystem: pyruvate fermentation to acetate IV